Path2Models BMID000000141461: Valine, leucine and isoleucine degradation
Organism: Desulfovibrio africanus str. Walvis Bay
10 reactions and 15 genes.
The model assigns no subsystems; reactions are grouped by the KEGG pathway of their KEGG reaction, so a group may be only a fragment of its pathway. Arrows are two-way because the pipeline did not curate directions.

1. L-Isoleucine:oxygen oxidoreductase (deaminating) (MNXR5949_i), EC 1.4.3.2
   H2O + L-isoleucine zwitterion + dioxygen <=> NH4(+) + hydrogen peroxide + (S)-3-methyl-2-oxovalerate  (intracellular)
   Genes: Desaf_0028 or Desaf_0050
   KEGG R02197

2. L-Isoleucine:2-oxoglutarate aminotransferase (MNXR31743_i), EC 2.6.1.42, 2.6.1.67
   2-oxoglutarate + L-isoleucine zwitterion <=> (S)-3-methyl-2-oxovalerate + L-glutamate  (intracellular)
   Genes: Desaf_0028 or Desaf_0050
   KEGG R02199

3. R07603 (MNXR60447_i), EC 1.2.4.4
   2 H(+) + (S)-3-methyl-2-oxovalerate + Thiamine diphosphate <=> CO(2) + 2-Methyl-1-hydroxybutyl-TPP  (intracellular)
   Genes: Desaf_3764
   KEGG R07603

4. R07604 (MNXR60448_i), EC 1.2.4.4
   H(+) + [Dihydrolipoyllysine-residue (2-methylpropanoyl)transferase] S-(2-methylbutanoyl)dihydrolipoyllysine + Thiamine diphosphate <=> 2-Methyl-1-hydroxybutyl-TPP + Enzyme N6-(lipoyl)lysine  (intracellular)
   Genes: Desaf_3764
   KEGG R07604

5. enzyme N6-(dihydrolipoyl)lysine:NAD+ oxidoreductase (MNXR60456_i), EC 1.8.1.4
   H(+) + NADH(2-) + Enzyme N6-(lipoyl)lysine <=> dihydrolipoylprotein + NAD(+)  (intracellular)
   Genes: Desaf_3764 or Desaf_1085 or Desaf_1086 or Desaf_1087 or Desaf_1088 or Desaf_1541 or Desaf_1542 or Desaf_3714 or Desaf_3715 or Desaf_3716 or Desaf_3717 or Desaf_2678 or Desaf_2679
   KEGG R07618

6. (S)-2-methylbutanoyl-CoA:enzyme N6-(dihydrolipoyl)lysine S-(2-methylbutanoyl)transferase (MNXR59455_i), EC 2.3.1.168
   dihydrolipoylprotein + 2-methylbutanoyl-CoA <=> CoA + [Dihydrolipoyllysine-residue (2-methylpropanoyl)transferase] S-(2-methylbutanoyl)dihydrolipoyllysine  (intracellular)
   Genes: Desaf_3764
   KEGG R03174

7. L-leucine:NAD+ oxidoreductase (deaminating) (MNXR5732_i), EC 1.4.1.9
   H(+) + NADH(2-) + NH4(+) + 4-methyl-2-oxopentanoate <=> L-leucine zwitterion + H2O + NAD(+)  (intracellular)
   Genes: Desaf_0028 or Desaf_0050
   KEGG R01088

8. L-Leucine:2-oxoglutarate aminotransferase (MNXR31792_i), EC 2.6.1.42, 2.6.1.6, 2.6.1.67
   4-methyl-2-oxopentanoate + L-glutamate <=> L-leucine zwitterion + 2-oxoglutarate  (intracellular)
   Genes: Desaf_0028 or Desaf_0050
   KEGG R01090

9. L-Valine:2-oxoglutarate aminotransferase (MNXR32586_i), EC 2.6.1.42, 2.6.1.6
   3-methyl-2-oxobutanoate + L-glutamate <=> L-valine zwitterion + 2-oxoglutarate  (intracellular)
   Genes: Desaf_0028 or Desaf_0050
   KEGG R01214

10. L-Valine:NAD+ oxidoreductase(deaminating) (MNXR14818_i), EC 1.4.1.23, 1.4.1.9
   H(+) + NADH(2-) + NH4(+) + 3-methyl-2-oxobutanoate <=> L-valine zwitterion + H2O + NAD(+)  (intracellular)
   Genes: Desaf_0028 or Desaf_0050
   KEGG R01434

Genes: Desaf_3764, Desaf_1085, Desaf_1086, Desaf_1087, Desaf_1088, Desaf_1541, Desaf_1542, Desaf_3714, Desaf_3715, Desaf_3716, Desaf_3717, Desaf_2678, Desaf_2679, Desaf_0028, Desaf_0050